NAD Biosynthesis in Saccharomyces cerevisiae S288C
Subsystem of L.1528 (cdanielmachado/yeast_36_strains), a genome-scale metabolic model of Saccharomyces cerevisiae S288C. It holds 10 reactions and 9 genes.
The model file names no subsystems; reactions are grouped by the subsystem or pathway that their identifiers have in BiGG, VMH, KEGG or MetaCyc, so a group may be only a fragment of its pathway.

1. NAD diphosphatase  peroxisomal, EC 3.6.1.22, 3.6.1.9
   H2O + NAD+ → AMP + 2 H+ + NMN  (peroxisome/glyoxysome)
   Genes: NPY1 [YGL067W]

2. NAD kinase  mitochondrial, EC 2.7.1.23
   ATP + NAD+ → ADP + H+ + NADP+  (mitochondria)
   Genes: UTR1 [YJR049C] or YEF1 [YEL041W] or POS5 [YPL188W]

3. NAD nucleosidase  mitochondrial, EC 3.2.2.5, 3.2.2.6, 3.5.1.-
   H2O + NAD+ → ADPribose + H+ + Nicotinamide  (mitochondria)

4. Nicotinamidase  reversible  mitochondrial, EC 3.5.1.19
   H2O + Nicotinamide ⇌ Nicotinate + Ammonium  (mitochondria)
   Genes: PNC1 [YGL037C]

5. NAPRTase  mitochondrial, EC 2.4.2.11
   H+ + Nicotinate + 5-Phospho-alpha-D-ribose 1-diphosphate → Nicotinate D-ribonucleotide + Diphosphate  (mitochondria)
   Genes: NPT1 [YOR209C]

6. NADP phosphatase, EC 3.1.3.-, 3.1.3.1, 3.1.3.2
   H2O + NADP+ → NAD+ + Phosphate  (mitochondria)

7. NAD synthase  nh3   nuclear, EC 6.3.1.5, 6.3.5.1
   ATP + Deamino-NAD+ + Ammonium → AMP + H+ + NAD+ + Diphosphate  (nucleus)
   Genes: QNS1 [YHR074W]

8. Nicotinate nucleotide diphosphorylase  carboxylating   mitochondrial, EC 2.4.2.19
   2 H+ + 5-Phospho-alpha-D-ribose 1-diphosphate + Quinolinate → CO2 + Nicotinate D-ribonucleotide + Diphosphate  (mitochondria)
   Genes: BNA6 [YFR047C]

9. Purine nucleoside phosphorylase  Adenosine   mitochondrial, EC 2.4.2.1
   Adenosine + Phosphate ⇌ Adenine + Alpha-D-Ribose 1-phosphate  (mitochondria)
   Genes: PNP1 [YLR209C]

10. Purine nucleoside phosphorylase  Guanosine   mitochondrial, EC 2.4.2.1, 2.4.2.15
   Guanosine + Phosphate ⇌ Guanine + Alpha-D-Ribose 1-phosphate  (mitochondria)
   Genes: PNP1 [YLR209C]

Genes: NPY1, UTR1, YEF1, POS5, QNS1, NPT1, PNC1, BNA6, PNP1